output_orthofinder_from_HS (PaulineGHG/aucomana): inosine 5'-phosphate degradation
Organism: an organism or community that the file does not name
4 reactions and 9 genes.

reaction | equation | compartment | EC | gene rule | PMID
inosine-5'-monophosphate dehydrogenase | NAD+ + IMP + H2O <=> XMP + NADH + H+ | cytosol | - | SF2554 | -
UDP-sugar hydrolase/5'-nucleotidase | XMP + H2O => xanthosine + phosphate | cytosol | - | (SF2767) or (SF0425) or (SF4405) or (SF2367) | -
purine nucleoside phosphorylase | xanthosine + phosphate => xanthine + α-D-ribose-1-phosphate | cytosol | - | SF4416 | -
xanthine dehydrogenase | xanthine + H2O + NAD+ <=> urate + NADH + H+ | cytosol | - | (SF2868) or (SF2869) or (SF2870) | -

Genes: SF2554, SF2868, SF2869, SF2870, SF4416, SF2767, SF0425, SF4405, SF2367